One subsystem of AGORA2 Lactobacillus plantarum subsp plantarum P 8, a genome-scale metabolic model of Lactobacillus plantarum subsp plantarum P 8, version 2.01: 17 reactions and 22 genes.
Reactions are grouped by the subsystem they have in other AGORA2 strains.

1. S-Adenosyl-L-methionine:zymosterol C-methyltransferase
   S-Adenosyl-L-methionine + zymosterol <=> S-Adenosyl-L-homocysteine + Fecosterol + H+  (cytoplasm)
   Genes: WP_015640424.1 or LBP_RS07045

2. S-Adenosyl-L-methionine: Cycloartenol Methyltransferase
   S-Adenosyl-L-methionine + Cycloartenol <=> 24-Methylenecycloartanol + S-Adenosyl-L-homocysteine + H+  (cytoplasm)
   Genes: WP_015640424.1 or LBP_RS07045

3. S-Adenosyl-L-methionine:5,7,4-trihydroxyflavone 4-O-methyltransferase
   S-Adenosyl-L-methionine + Apigenin <=> Acacetin + S-Adenosyl-L-homocysteine + H+  (cytoplasm)
   Genes: C7M33_RS04355 or LBP_RS12560 or LBP_RS06345 or WP_003645106.1

4. hydroxycinnamoyl-CoA:anthocyanidin 3,5-diglucoside 5-O-glucoside-6-O-hydroxycinnamoyltransferase
   Caffeoyl-CoA + Pelargonidin 3,5-di-beta-D-glucoside <=> CoA + H+ + Pelargonidin 3-glucoside 5-caffeoylglucoside  (cytoplasm)
   Genes: LBP_RS01820

5. hydroxycinnamoyl-CoA:anthocyanidin 3,5-diglucoside 5-O-glucoside-6-O-hydroxycinnamoyltransferase
   Caffeoyl-CoA + Delphinidin 3,5-diglucoside <=> CoA + Delphinidin 3-glucoside 5-caffoyl-glucoside + H+  (cytoplasm)
   Genes: LBP_RS01820

6. hydroxycinnamoyl-CoA:anthocyanidin 3,5-diglucoside 5-O-glucoside-6-O-hydroxycinnamoyltransferase
   4-coumaroyl-CoA(4-) + Pelargonidin 3,5-di-beta-D-glucoside <=> Pelargonidin 3-O-beta-D-glucoside 5-O-(6-coumaroyl-beta-D-glucoside) + CoA  (cytoplasm)
   Genes: LBP_RS01820

7. hydroxycinnamoyl-CoA:anthocyanidin 3,5-diglucoside 5-O-glucoside-6-O-hydroxycinnamoyltransferase
   4-coumaroyl-CoA(4-) + Delphinidin 3,5-diglucoside <=> Delphinidin 3-O-beta-D-glucoside 5-O-(6-coumaroyl-beta-D-glucoside) + CoA  (cytoplasm)
   Genes: LBP_RS01820

8. hydroxycinnamoyl-CoA:anthocyanidin 3,5-diglucoside 5-O-glucoside-6-O-hydroxycinnamoyltransferase
   Caffeoyl-CoA + Cyanin <=> Cyanidin 3-glucoside 5-caffeoylglucoside + CoA + H+  (cytoplasm)
   Genes: LBP_RS01820

9. hydroxycinnamoyl-CoA:anthocyanidin 3,5-diglucoside 5-O-glucoside-6-O-hydroxycinnamoyltransferase
   4-coumaroyl-CoA(4-) + Cyanin <=> Cyanidin 3-O-beta-D-glucoside 5-O-(6-coumaroyl-beta-D-glucoside) + CoA  (cytoplasm)
   Genes: LBP_RS01820

10. 4-Methylumbelliferyl-acetate acylhydrolase
   4-Methylumbelliferyl acetate + H2O <=> Acetate + H+ + Hymecromone  (cytoplasm)
   Genes: LBP_RS10630 or WP_015641113.1

11. (R)-mandelate:NAD+ 2-oxidoreductase
   NAD+ + (R)-Mandelate <=> Benzoylformate + H+ + NADH  (cytoplasm)
   Genes: LBP_RS10370 or WP_015640771.1

12. (R)-(+)-Citronellal:NAD+ Oxidoreductase
   H2O + NAD+ + (R)-(+)-Citronellal <=> Citronellate + 2 H+ + NADH  (cytoplasm)
   Genes: WP_015640771.1 or LBP_RS10370

13. (S)-(-)-Citronellal:NAD+ Oxidoreductase
   H2O + NAD+ + (S)-3,7-Dimethyloct-6-enal <=> Citronellate + 2 H+ + NADH  (cytoplasm)
   Genes: WP_015640771.1 or LBP_RS10370

14. thiomorpholine-3-carboxylate:NADP+ 5,6-oxidoreductase
   NADP+ + Thiomorpholine 3-carboxylate <=> 3,4-Dehydrothiomorpholine-3-carboxylate + H+ + NADPH  (cytoplasm)
   Genes: WP_003646320.1 or C7M33_RS02555 or WP_041142796.1 or C7M33_RS12270

15. thiomorpholine-3-carboxylate:NAD+ 5,6-oxidoreductase
   NAD+ + Thiomorpholine 3-carboxylate <=> 3,4-Dehydrothiomorpholine-3-carboxylate + H+ + NADH  (cytoplasm)
   Genes: C7M33_RS12270 or WP_003646320.1 or WP_041142796.1 or C7M33_RS02555

16. violaxanthin-neoxanthin isomerase (epoxide-opening)
   Violaxanthin <=> Neoxanthin  (cytoplasm)
   Genes: LBP_RS12540 or C7M33_RS00500 or WP_015640883.1 or LBP_RS02345 or WP_015640391.1 or C7M33_RS02790 or WP_003644030.1

17. violaxanthin-neoxanthin isomerase (epoxide-opening)
   9-cis-Neoxanthin <=> 9-cis-Violaxanthin  (cytoplasm)
   Genes: WP_003644030.1 or C7M33_RS02790 or C7M33_RS00500 or WP_015640883.1 or LBP_RS12540 or WP_015640391.1 or LBP_RS02345

Subsystem: Flavonoid, isoflavonoid, and polyphenol metabolism